KBase model GCF_000092785.1: Ubiquinone and other terpenoid-quinone biosynthesis
Organism: Waddlia chondrophila WSU 86-1044
15 reactions and 6 genes.
The model file names no subsystems; reactions are grouped by the subsystem or pathway that their identifiers have in BiGG, VMH, KEGG or MetaCyc, so a group may be only a fragment of its pathway.

reaction | equation | compartment | EC | gene rule | PMID
Chorismate hydroxymutase | Chorismate ⇌ Isochorismate | cytosol | 5.4.4.2, 5.4.99.6 | WCW_RS04920 or WCW_RS04920 | -
2-succinyl-5-enolpyruvyl-6-hydroxy-3-cyclohexene-1-carboxylate synthase | 2-Oxoglutarate + H+ + Isochorismate → CO2 + 2-Succinyl-5-enolpyruvyl-6-hydroxy-3-cyclohexene-1-carboxylate | cytosol | 2.2.1.9 | WCW_RS04970 and WCW_RS04925 | -
2-succinyl-6-hydroxy-2,4-cyclohexadiene-1-carboxylate synthase | 2-Succinyl-5-enolpyruvyl-6-hydroxy-3-cyclohexene-1-carboxylate → Pyruvate + SHCHC | cytosol | 4.2.99.20 | WCW_RS05785 | -
(1R,6R)-6-hydroxy-2-succinylcyclohexa-2,4-diene-1-carboxylate hydrolyase (2-succinylbenzoate-forming) | SHCHC → H2O + Succinylbenzoate | cytosol | 4.2.1.113 | - | -
O-Succinylbenzoate:CoA ligase (AMP-forming) | ATP + CoA + Succinylbenzoate → PPi + AMP + H+ + Succinylbenzoyl-CoA | cytosol | 6.2.1.26 | WCW_RS04995 | -
O-Succinylbenzoyl-CoA 1,4-dihydroxy-2-naphthoate-lyase | Succinylbenzoyl-CoA → CoA + 1-4-Dihydroxy-2-naphthoate | cytosol | 4.1.3.36 | WCW_RS04980 | -
4-(2-carboxyphenyl)-4-oxobutanoyl-CoA dehydratase (cyclizing) | H+ + Succinylbenzoyl-CoA → H2O + 1,4-Dihydroxy-2-naphthoyl-CoA | cytosol | 4.1.3.36 | WCW_RS04980 | -
L-Tyrosine:2-oxoglutarate aminotransferase | L-Glutamate + p-hydroxyphenylpyruvate → 2-Oxoglutarate + L-Tyrosine | cytosol | 2.6.1.1, 2.6.1.5, 2.6.1.57 | - | -
rxn03397_c0 | S-Adenosyl-L-methionine + 2-Octaprenyl-6-methoxy-1,4-benzoquinone → S-Adenosyl-homocysteine + H+ + 2-Octaprenyl-3-methyl-6-methoxy-1,4-benzoquinone | cytosol | 2.1.1.201 | - | -
2-Octaprenyl-3-methyl-6-methoxy-1,4-benzoquinone ,NADPH2:oxygen oxidoreductase | NADPH + O2 + H+ + 2-Octaprenyl-3-methyl-6-methoxy-1,4-benzoquinone → H2O + NADP + 2-Octaprenyl-3-methyl-5-hydroxy-6-methoxy-1,4-benzoquinone | cytosol | 1.14.13.- | - | -
3-demethylubiquinone-9 3-o-methyltransferase | S-Adenosyl-L-methionine + 2-Octaprenyl-3-methyl-5-hydroxy-6-methoxy-1,4-benzoquinone → S-Adenosyl-homocysteine + H+ + Ubiquinone-8 | cytosol | 2.1.1.64 | - | -
chorismate pyruvate-lyase (4-hydroxybenzoate-forming) | Chorismate → Pyruvate + 4-Hydroxybenzoate | cytosol | 4.1.3.40 | - | -
all-trans-octaprenyl-diphosphate:4-hydroxybenzoate 3-octaprenyltransferase | 4-Hydroxybenzoate + Farnesylfarnesylgeraniol → PPi + H+ + 3-Octaprenyl-4-hydroxybenzoate | cytosol | 2.5.1.-, 2.5.1.39 | - | -
3-octaprenyl-4-hydroxybenzoate carboxy-lyase | H+ + 3-Octaprenyl-4-hydroxybenzoate → CO2 + 2-Octaprenylphenol | cytosol | 4.1.1.- | - | -
S-adenosyl-L-methionine:3-(all-trans-octaprenyl)benzene-1,2-diol 2-O-methyltransferase | S-Adenosyl-L-methionine + 2-Octaprenyl-6-hydroxyphenol → S-Adenosyl-homocysteine + H+ + 2-Octaprenyl-6-methoxyphenol | cytosol | 2.1.1.222 | - | -

Genes: WCW_RS04980, WCW_RS05785, WCW_RS04970, WCW_RS04925, WCW_RS04995, WCW_RS04920